reduced_model_S20 (LewisLabUCSD/iCHO3K): UREA CYCLE
Organism: an organism or community that the file does not name
22 reactions and 29 genes.

1. glutamate 5-kinase (m) (GLU5Km), EC 2.7.2.11
   l-glutamate(1-) + atp c10h12n5o13p3 → adp c10h12n5o10p2 + l-glutamate 5-phosphate  (mitochondrion)
   Genes: Aldh18a1

2. glutamate-5-semialdehyde dehydrogenase (m) (G5SDym), EC 1.2.1.41
   H+ + NADPH + l-glutamate 5-phosphate → NADP+ + phosphate + l-glutamate 5-semialdehyde  (mitochondrion)
   Genes: Aldh18a1

3. glycine amidinotransferase (c) (GLYAMDTRc), EC 2.1.4.1
   l-argininium(1+) + glycine ⇌ ornithine + guanidinoacetate  (cytosol)
   Genes: Gatm

4. guanidinoacetate N-methyltransferase (c) (GACMTRc), EC 2.1.1.2
   s-adenosyl-l-methionine + guanidinoacetate ⇌ H+ + s-adenosyl-l-homocysteine + creatine cytosol  (cytosol)
   Genes: Gamt

5. ATP Creatine kinase (c) (CKc), EC 2.7.3.2
   atp c10h12n5o13p3 + creatine cytosol ⇌ H+ + adp c10h12n5o10p2 + phosphocreatine  (cytosol)
   Genes: Ckb or Ckm or LOC118237687

6. Creatine transport to/from mitochondria via diffusion (CREATtmdiffir)
   creatine cytosol [cytosol] → creatine cytosol [mitochondrion]

7. ATP Creatine kinase (CK), EC 2.7.3.2
   atp c10h12n5o13p3 + creatine cytosol ⇌ H+ + adp c10h12n5o10p2 + phosphocreatine  (mitochondrion)
   Genes: Ckmt2 or Ckmt1b

8. Phosphocreatine transport to/from mitochondria via diffusion (PCREATtmdiffir)
   phosphocreatine [mitochondrion] → phosphocreatine [cytosol]

9. Ornithine Decarboxylase (ORNDC), EC 4.1.1.17
   H+ + ornithine → co2 + putrescine  (cytosol)
   Genes: Odc1

10. GapFill-R01920 (SPMS), EC 2.5.1.16
   s-adenosylmethioninamine + putrescine ⇌ H+ + 5-methylthioadenosine + spermidine  (cytosol)
   Genes: Srm

11. RE1897 (RE1897C), EC 2.5.1.46
   NAD+ + spermidine ⇌ H+ + NADH + dehydrospermidine  (cytosol)
   Genes: Dhps

12. dehydrospermidine:N-4-aminobutylidenetransferase (RE1898C)
   dehydrospermidine ⇌ 1 3 diaminopropane c3h12n2 + 1-pyrrolinium  (cytosol)
   Genes: Dhps

13. RE1899 (RE1899C)
   spermidine + l-lysinium(1+) ⇌ 1 3 diaminopropane c3h12n2 + deoxyhypusine  (cytosol)

14. 4-Aminobutanal dehydratase (RE0691C), EC 2.6.1.82
   4-aminobutanal ⇌ h2o + 1-pyrrolinium  (cytosol)

15. spermine synthase (SPRMS), EC 2.5.1.16, 2.5.1.22
   s-adenosylmethioninamine + spermidine → H+ + spermine c10h30n4 + 5-methylthioadenosine  (cytosol)
   Genes: Sms or LOC100769680 or LOC100765797 or LOC100769528

16. HCO3 equilibration reaction (HCO3E), EC 4.2.1.1
   h2o + co2 ⇌ H+ + bicarbonate  (cytosol)
   Genes: Ca2 or Ca3 or Ca1 or Ca13 or Ca4 or Ca7 or Ca12 or Ca14

17. HCO3 equilibration reaction, mitochondrial (HCO3Em), EC 4.2.1.1
   h2o + co2 ⇌ H+ + bicarbonate  (mitochondrion)
   Genes: Ca5a or Ca5b

18. pyrroline-5-carboxylate reductase (P5CRx), EC 1.5.1.2, 1.5.99.8
   2 H+ + NADH + 1-pyrroline-5-carboxylate → NAD+ + l-proline  (cytosol)
   Genes: Pycr2 or Pycr3

19. Sarcosine dehydrogenase (m) (SARDHm)
   FAD + sarcosine c3h7no2 + 5,6,7,8-tetrahydrofolate → glycine + FADH2 + 5,10-methylenetetrahydrofolate  (mitochondrion)
   Genes: Sardh

20. glutamine-pyruvate aminotransferase (r0156), EC 2.6.1.15
   l-glutamine + pyruvate → l-alanine + 2-oxoglutaramate  (cytosol)

21. glutamine-pyruvate aminotransferase (mitochondrial) (r0157), EC 2.6.1.15
   pyruvate + l-glutamine → l-alanine + 2-oxoglutaramate  (mitochondrion)

22. 2-Oxoglutaramate amidohydrolase (mitochondrial) (r0086), EC 3.5.1.111, 3.5.1.3
   h2o + 2-oxoglutaramate → ammonium + 2-oxoglutarate  (mitochondrion)
   Genes: Nit2